Aminoacyl-tRNA biosynthesis in Polaromonas sp. (strain JS666 / ATCC BAA-500)
Subsystem of Path2Models BMID000000141774, a genome-scale metabolic model of Polaromonas sp. (strain JS666 / ATCC BAA-500). It holds 25 reactions and 49 genes.
The model assigns no subsystems; reactions are grouped by the KEGG pathway of their KEGG reaction, so a group may be only a fragment of its pathway. Arrows are two-way because the pipeline did not curate directions.

1. 10-Formyltetrahydrofolate:L-methionyl-tRNA N-formyltransferase, EC 2.1.2.9
   (6S)-5,6,7,8-tetrahydrofolate + N-formylmethionyl-tRNA(fMet) <=> 10-formyltetrahydrofolate(2-) + Met-tRNA(Met)  (intracellular)
   Genes: Bpro_4638

2. L-Methionine:tRNAMet ligase (AMP-forming), EC 6.1.1.10
   H(+) + diphosphate(3-) + AMP + Met-tRNA(Met) <=> ATP + L-methionine zwitterion + tRNA(Met)  (intracellular)
   Genes: Bpro_0924 or MetaCyc_GHI4_1645_MONOMER

3. L-Cysteine:tRNA(Cys) ligase (AMP-forming), EC 6.1.1.16
   H(+) + ATP + L-cysteine zwitterion + tRNA(Cys) <=> diphosphate(3-) + AMP + L-cysteinyl-tRNA(Cys)  (intracellular)
   Genes: Bpro_2865 or MetaCyc_GHI4_3586_MONOMER

4. L-glutamate:tRNA(Glu) ligase (AMP-forming), EC 6.1.1.17, 6.1.1.24
   ATP + L-glutamate + tRNA(Glu) <=> diphosphate(3-) + AMP + L-glutamyl-tRNA(Glu)  (intracellular)
   Genes: Bpro_1609 or MetaCyc_GHI4_2330_MONOMER or MetaCyc_GHI4_3625_MONOMER

5. Glu-tRNA(Gln):L-glutamine amido-ligase(ADP-forming), EC 6.3.5.7
   H2O + ATP + L-glutamine zwitterion + L-glutamyl-tRNA(Glu) <=> 2 H(+) + ADP + L-glutamate + Gln-tRNA(Gln) + phosphate  (intracellular)
   Genes: Bpro_0219 or Bpro_0220 or Bpro_0221 or Bpro_1387 or Bpro_2696

6. L-Glutamine:tRNA(Gln) ligase (AMP-forming), EC 6.1.1.18
   H(+) + diphosphate(3-) + AMP + Gln-tRNA(Gln) <=> ATP + L-glutamine zwitterion + tRNA(Gln)  (intracellular)
   Genes: Bpro_3350 or MetaCyc_GHI4_4070_MONOMER

7. Asp-tRNA(Asn):L-glutamine amido-ligase (ADP-forming), EC 6.3.5.6
   H2O + ATP + L-glutamine zwitterion + L-aspartyl-tRNA(Asn) <=> 2 H(+) + ADP + L-glutamate + Asn-tRNA(Asn) + phosphate  (intracellular)
   Genes: Bpro_0219 or Bpro_0220 or Bpro_0221 or Bpro_1387 or Bpro_2696

8. L-Asparagine:tRNA(Asn) ligase (AMP-forming), EC 6.1.1.22
   H(+) + diphosphate(3-) + AMP + Asn-tRNA(Asn) <=> L-asparagine zwitterion + ATP + tRNA(Asn)  (intracellular)

9. L-Isoleucine:tRNA(Ile) ligase (AMP-forming), EC 6.1.1.5
   H(+) + diphosphate(3-) + AMP + L-isoleucyl-tRNA(Ile) <=> L-isoleucine zwitterion + ATP + tRNA(Ile)  (intracellular)
   Genes: Bpro_3849 or MetaCyc_GHI4_4568_MONOMER

10. L-Histidine:tRNA(His) ligase (AMP-forming), EC 6.1.1.21
   H(+) + diphosphate(3-) + AMP + L-histidyl-tRNA(His) <=> L-histidine zwitterion + ATP + tRNA(His)  (intracellular)
   Genes: Bpro_2607 or MetaCyc_GHI4_3328_MONOMER

11. L-Phenylalanine:tRNA(Ala) ligase (AMP-forming), EC 6.1.1.20
   H(+) + diphosphate(3-) + AMP + L-phenylalanyl-tRNA(Phe) <=> ATP + tRNA(Phe) + L-phenylalanine  (intracellular)
   Genes: Bpro_2106 or Bpro_2107 or MetaCyc_GHI4_2827_MONOMER or MetaCyc_GHI4_2828_MONOMER

12. L-Arginine:tRNA(Arg) ligase (AMP-forming), EC 6.1.1.19
   2 H(+) + diphosphate(3-) + AMP + Arg-tRNA(Arg) <=> ATP + L-argininium(1+) + tRNA(Arg)  (intracellular)
   Genes: Bpro_4490 or MetaCyc_GHI4_5208_MONOMER

13. glycine:tRNA(Gly) ligase (AMP-forming), EC 6.1.1.14
   H(+) + diphosphate(3-) + AMP + glycyl-tRNA(Gly) <=> glycine + ATP + tRNA(Gly)  (intracellular)
   Genes: Bpro_4202 or Bpro_4203 or MetaCyc_GHI4_4920_MONOMER or MetaCyc_GHI4_4921_MONOMER

14. L-Aspartate:tRNA(Asp) ligase (AMP-forming), EC 6.1.1.12, 6.1.1.23
   ATP + L-aspartate(1-) + tRNA(Asp) <=> diphosphate(3-) + AMP + L-aspartyl-tRNA(Asn)  (intracellular)
   Genes: Bpro_0866 or MetaCyc_GHI4_1587_MONOMER

15. L-Serine:tRNA(Ser) ligase (AMP-forming), EC 6.1.1.11
   H(+) + diphosphate(3-) + AMP + L-seryl-tRNA(Ser) <=> ATP + L-serine + tRNA(Ser)  (intracellular)
   Genes: Bpro_0953 or MetaCyc_GHI4_1674_MONOMER

16. L-serine:tRNASec ligase (AMP-forming), EC 6.1.1.11
   H(+) + ATP + L-serine + tRNA(Sec) <=> diphosphate(3-) + AMP + L-seryl-tRNA(Sec)  (intracellular)
   Genes: Bpro_0953 or MetaCyc_GHI4_1674_MONOMER

17. L-Valine:tRNAVal ligase (AMP-forming), EC 6.1.1.9
   H(+) + diphosphate(3-) + AMP + L-valyl-tRNA(Val) <=> L-valine zwitterion + ATP + tRNA(Val)  (intracellular)
   Genes: Bpro_3721 or MetaCyc_GHI4_4440_MONOMER

18. L-Alanine:tRNA(Ala) ligase (AMP-forming), EC 6.1.1.7
   H(+) + diphosphate(3-) + AMP + Ala-tRNA(Ala) <=> ATP + L-alanine zwitterion + tRNA(Ala)  (intracellular)
   Genes: Bpro_2910 or MetaCyc_GHI4_3631_MONOMER

19. L-Lysine:tRNALys ligase (AMP-forming), EC 6.1.1.6
   H(+) + ATP + L-lysinium(1+) + MNXM95609 <=> diphosphate(3-) + AMP + L-lysyl-tRNA(Lys)  (intracellular)
   Genes: Bpro_3620 or MetaCyc_GHI4_4340_MONOMER

20. L-Leucine:tRNA(Leu) ligase (AMP-forming), EC 6.1.1.4
   H(+) + diphosphate(3-) + AMP + Leu-tRNA(Leu) <=> L-leucine zwitterion + ATP + tRNA(Leu)  (intracellular)
   Genes: Bpro_4605 or MetaCyc_GHI4_5323_MONOMER

21. L-Threonine:tRNA(Thr) ligase (AMP-forming), EC 6.1.1.3
   H(+) + diphosphate(3-) + AMP + L-threonyl-tRNA(Thr) <=> L-threonine zwitterion + ATP + tRNA(Thr)  (intracellular)
   Genes: Bpro_2102 or MetaCyc_GHI4_2823_MONOMER

22. L-Tryptophan -tRNA(Trp) ligase (AMP-forming), EC 6.1.1.2
   H(+) + diphosphate(3-) + AMP + L-tryptophyl-tRNA(Trp) <=> ATP + tRNA(Trp) + L-tryptophan zwitterion  (intracellular)
   Genes: Bpro_1001 or MetaCyc_GHI4_1722_MONOMER

23. L-Tyrosine:tRNA(Tyr) ligase (AMP-forming), EC 6.1.1.1
   H(+) + diphosphate(3-) + AMP + L-tyrosyl-tRNA(Tyr) <=> ATP + L-tyrosine zwitterion + tRNA(Tyr)  (intracellular)
   Genes: Bpro_4106 or MetaCyc_GHI4_4824_MONOMER

24. L-proline:tRNA(Pro) ligase (AMP-forming), EC 6.1.1.15
   H(+) + diphosphate(3-) + AMP + L-prolyl-tRNA(Pro) <=> L-proline + ATP + tRNA(Pro)  (intracellular)
   Genes: Bpro_0833 or MetaCyc_GHI4_1554_MONOMER

25. selenophosphate:L-seryl-tRNASec selenium transferase, EC 2.9.1.1
   H(+) + phosphate + L-selenocysteinyl-tRNA(Sec) <=> selenophosphate + L-seryl-tRNA(Sec)  (intracellular)

Genes: Bpro_4638, Bpro_1609, MetaCyc_GHI4_2330_MONOMER, MetaCyc_GHI4_3625_MONOMER, Bpro_3849, MetaCyc_GHI4_4568_MONOMER, Bpro_2607, MetaCyc_GHI4_3328_MONOMER, Bpro_2106, Bpro_2107, MetaCyc_GHI4_2827_MONOMER, MetaCyc_GHI4_2828_MONOMER, Bpro_4490, MetaCyc_GHI4_5208_MONOMER, Bpro_3350, MetaCyc_GHI4_4070_MONOMER, Bpro_2865, MetaCyc_GHI4_3586_MONOMER, Bpro_4202, Bpro_4203, MetaCyc_GHI4_4920_MONOMER, MetaCyc_GHI4_4921_MONOMER, Bpro_0866, MetaCyc_GHI4_1587_MONOMER, Bpro_0953, MetaCyc_GHI4_1674_MONOMER, Bpro_0924, MetaCyc_GHI4_1645_MONOMER, Bpro_3721, MetaCyc_GHI4_4440_MONOMER, Bpro_2910, MetaCyc_GHI4_3631_MONOMER, Bpro_3620, MetaCyc_GHI4_4340_MONOMER, Bpro_4605, MetaCyc_GHI4_5323_MONOMER, Bpro_2102, MetaCyc_GHI4_2823_MONOMER, Bpro_1001, MetaCyc_GHI4_1722_MONOMER, Bpro_4106, MetaCyc_GHI4_4824_MONOMER, Bpro_0833, MetaCyc_GHI4_1554_MONOMER, Bpro_0219, Bpro_0220, Bpro_0221, Bpro_1387, Bpro_2696